One subsystem of SRR9220044.asm1 (Gibbons-Lab/2021_microbiome_course_data), a genome-scale metabolic model of an organism or community that the file does not name: 5 reactions and 6 genes.
The model file names no subsystems; reactions are grouped by the subsystem or pathway that their identifiers have in BiGG, VMH, KEGG or MetaCyc, so a group may be only a fragment of its pathway.

1. Salicin 6-phosphate glucohydrolase
   H2O + Salicin 6-phosphate ⇌ 2-(Hydroxymethyl)phenol + Beta D glucose 6 phosphate  (cytosol)
   Genes: k141_160_15

2. Acetolactate synthase, EC 2.2.1.6
   H+ + Pyruvate + Thiamine diphosphate → CO2 + Hydroxy ethyl Thiamin diphosphate  (cytosol)
   Genes: k141_73_55 and k141_73_56

3. Glyceraldehyde-3-phosphate dehydrogenase
   Glyceraldehyde 3-phosphate + Nicotinamide adenine dinucleotide + Phosphate → 3-Phospho-D-glyceroyl phosphate + Nicotinamide adenine dinucleotide - reduced + H+  (cytosol)
   Genes: k141_126_13

4. Phosphofructokinase (s7p)
   ATP + Sedoheptulose 7-phosphate → ADP + Sedoheptulose 1,7-bisphosphate + H+  (cytosol)
   Genes: k141_50_2

5. Pyruvate:menaquinone oxidoreductase
   H2O + Menaquinone 7 + Pyruvate → Acetate + CO2 + Menaquinol 7  (cytosol)
   Genes: k141_127_5

Subsystem: Energy Production and Conversion